Cardiolipin Biosynthesis CL(14:0/18:1(9Z)/18:1(11Z)/18:3(9Z,12Z,15Z)) (SMP0083083, PW084101)

Organism: Caenorhabditis elegans
Category: Metabolic

Description
Cardiolipin (CL) is an important component of the inner mitochondrial membrane where it constitutes about 20% of the total lipid composition. It is essential for the optimal function of numerous enzymes that are involved in mitochondrial energy metabolism (Wikipedia). Cardiolipin biosynthesis occurs mainly in the mitochondria, but there also exists an alternative synthesis route for CDP-diacylglycerol that takes place in the endoplasmic reticulum. This second route may supplement this pathway. All membrane-localized enzymes are coloured dark green in the image. First, dihydroxyacetone phosphate (or glycerone phosphate) from glycolysis is used by the cytosolic enzyme glycerol-3-phosphate dehydrogenase [NAD(+)] to synthesize sn-glycerol 3-phosphate. Second, the mitochondrial outer membrane enzyme glycerol-3-phosphate acyltransferase esterifies an acyl-group to the sn-1 position of sn-glycerol 3-phosphate to form 1-acyl-sn-glycerol 3-phosphate (lysophosphatidic acid or LPA). Third, the enzyme 1-acyl-sn-glycerol-3-phosphate acyltransferase converts LPA into phosphatidic acid (PA or 1,2-diacyl-sn-glycerol 3-phosphate) by esterifying an acyl-group to the sn-2 position of the glycerol backbone. PA is then transferred to the inner mitochondrial membrane to continue cardiolipin synthesis. Fourth, magnesium-dependent phosphatidate cytidylyltransferase catalyzes the conversion of PA into CDP-diacylglycerol. Fifth, CDP-diacylglycerol--glycerol-3-phosphate 3-phosphatidyltransferase synthesizes phosphatidylglycerophosphate (PGP). Sixth, phosphatidylglycerophosphatase and protein-tyrosine phosphatase dephosphorylates PGP to form phosphatidylglycerol (PG). Last, cardiolipin synthase catalyzes the synthesis of cardiolipin by transferring a phosphatidyl group from a second CDP-diacylglycerol to PG.

Reactions and transport
1. NADH + Dihydroxyacetone phosphate + Hydrogen Ion => NAD + Glycerol 3-phosphate; enzyme: Glycerol-3-phosphate dehydrogenase [NAD(+)], cytoplasmic (gpdh-2)
2. Tetradecanoyl-CoA + Glycerol 3-phosphate => Coenzyme A + LPA(14:0/0:0); enzyme: Probable glycerol-3-phosphate acyltransferase, mitochondrial (acl-6)
3. Oleoyl-CoA + LPA(14:0/0:0) => Coenzyme A + PA(14:0/18:1(9Z)); enzyme: Putative 1-acyl-sn-glycerol-3-phosphate acyltransferase acl-1 (acl-1)
4. Transport: PA(14:0/18:1(9Z)) [Mitochondrial Outer Membrane] => PA(14:0/18:1(9Z)) [Mitochondrial Inner Membrane]
5. Cytidine triphosphate + PA(14:0/18:1(9Z)) => CDP-DG(14:0/18:1(9Z)) + Pyrophosphate; enzyme: Phosphatidate cytidylyltransferase (cdgs-1); EC 2.7.7.41
6. CDP-DG(14:0/18:1(9Z)) + Glycerol 3-phosphate => Cytidine monophosphate + PGP(14:0/18:1(9Z)); enzyme: CDP-diacylglycerol--glycerol-3-phosphate 3-phosphatidyltransferase (pgs-1); EC 2.7.8.5
7. Water + PGP(14:0/18:1(9Z)) => PG(14:0/18:1(9Z)) + Phosphate; enzyme: Uncharacterized protein (F13D11.3)
8. PG(14:0/18:1(9Z)) + CDP-DG(18:1(11Z)/18:3(9Z,12Z,15Z)) => Cytidine monophosphate + CL(14:0/18:1(9Z)/18:1(11Z)/18:3(9Z,12Z,15Z)); enzyme: Probable cardiolipin synthase (CMP-forming) (crls-1)

Linked pathways
Glycolysis via Dihydroxyacetone phosphate

Proteins
Probable glycerol-3-phosphate dehydrogenase 2 (gpdh-2, P34517); Probable cardiolipin synthase (CMP-forming) (crls-1, O01916); Uncharacterized protein (F13D11.3, Q19388); CDP-diacylglycerol--glycerol-3-phosphate 3-phosphatidyltransferase (pgs-1, Q9BL79); Phosphatidate cytidylyltransferase (cdgs-1, P53439); Putative 1-acyl-sn-glycerol-3-phosphate acyltransferase acl-1 (acl-1, Q93841); Probable glycerol-3-phosphate acyltransferase, mitochondrial (acl-6, Q22949)

Metabolites
CDP-DG(14:0/18:1(9Z)); CDP-DG(18:1(11Z)/18:3(9Z,12Z,15Z)); CL(14:0/18:1(9Z)/18:1(11Z)/18:3(9Z,12Z,15Z)); Coenzyme A; Cytidine monophosphate; Cytidine triphosphate; Dihydroxyacetone phosphate; Glycerol 3-phosphate; Hydrogen Ion; LPA(14:0/0:0); NAD; NADH; Oleoyl-CoA; PA(14:0/18:1(9Z)); PG(14:0/18:1(9Z)); PGP(14:0/18:1(9Z)); Phosphate; Pyrophosphate; Tetradecanoyl-CoA; Water